Cardiolipin Biosynthesis CL(15:0/19:0/i-21:0/25:0) (SMP0662634)

Organism: Rattus norvegicus
Category: Metabolite Pathway / Metabolic
Propagated by homology from SMP0222119

Summary
Cardiolipin (CL) is an important component of the inner mitochondrial membrane where it constitutes about 20% of the total lipid composition. It is essential for the optimal function of numerous enzymes that are involved in mitochondrial energy metabolism (Wikipedia). Cardiolipin biosynthesis occurs mainly in the mitochondria, but there also exists an alternative synthesis route for CDP-diacylglycerol that takes place in the endoplasmic reticulum. This second route may supplement this pathway. All membrane-localized enzymes are coloured dark green in the image. First, dihydroxyacetone phosphate (or glycerone phosphate) from glycolysis is used by the cytosolic enzyme glycerol-3-phosphate dehydrogenase [NAD(+)] to synthesize sn-glycerol 3-phosphate. Second, the mitochondrial outer membrane enzyme glycerol-3-phosphate acyltransferase esterifies an acyl-group to the sn-1 position of sn-glycerol 3-phosphate to form 1-acyl-sn-glycerol 3-phosphate (lysophosphatidic acid or LPA). Third, the enzyme 1-acyl-sn-glycerol-3-phosphate acyltransferase converts LPA into phosphatidic acid (PA or 1,2-diacyl-sn-glycerol 3-phosphate) by esterifying an acyl-group to the sn-2 position of the glycerol backbone. PA is then transferred to the inner mitochondrial membrane to continue cardiolipin synthesis. Fourth, magnesium-dependent phosphatidate cytidylyltransferase catalyzes the conversion of PA into CDP-diacylglycerol. Fifth, CDP-diacylglycerol--glycerol-3-phosphate 3-phosphatidyltransferase synthesizes phosphatidylglycerophosphate (PGP). Sixth, phosphatidylglycerophosphatase and protein-tyrosine phosphatase dephosphorylates PGP to form phosphatidylglycerol (PG). Last, cardiolipin synthase catalyzes the synthesis of cardiolipin by transferring a phosphatidyl group from a second CDP-diacylglycerol to PG. It requires a divalent metal cation cofactor.

References
PMID 15057822, PMID 22673903, PMID 15489334, PMID 15632090